# Metabolic pathways - Caldicellulosiruptor obsidiansis (part 3 of 5)
KEGG pathway cob01100
Organism: Caldicellulosiruptor obsidiansis (Prokaryotes > Bacteria > other Bacillota > Caldicellulosiruptor)
Derived from the reference map by orthology, which does not show that the pathway is active here.

## Arginine biosynthesis, glutamate => acetylcitrulline => arginine (module M00845, partly present)
4. N-Acetyl-L-glutamate 5-semialdehyde <=> N-Acetylornithine. N-Acetylornithine + 2-Oxoglutarate <=> N-Acetyl-L-glutamate 5-semialdehyde + L-Glutamate (R02283, EC 2.6.1.11). Catalysed by acetylornithine/N-succinyldiaminopimelate aminotransferase: COB47_1649.
5. N-Acetylornithine + Carbamoyl phosphate <=> N-Acetyl-L-citrulline. Reaction R07245. No gene is listed for this step.
6. N-Acetyl-L-citrulline <=> L-Citrulline. Reaction R09107. No gene is listed for this step.
7. L-Citrulline + L-Aspartate <=> N-(L-Arginino)succinate. Reaction R01954 (COB47_1307), as in step 2 of module M00844.
8. N-(L-Arginino)succinate <=> L-Arginine + Fumarate. Reaction R01086 (COB47_1308), as in step 3 of module M00844.

## Guanine ribonucleotide biosynthesis, IMP => GDP,GTP (module M00050, partly present)
1. IMP <=> Xanthosine 5'-phosphate. IMP + NAD+ + H2O <=> Xanthosine 5'-phosphate + NADH + H+ (R01130, EC 1.1.1.205). Catalysed by IMP dehydrogenase: COB47_0943.
2. Xanthosine 5'-phosphate <=> GMP. ATP + Xanthosine 5'-phosphate + Ammonia <=> AMP + Diphosphate + GMP (R01230, EC 6.3.5.2). Catalysed by GMP synthase (glutamine-hydrolysing): COB47_1122. Alternatively: ATP + Xanthosine 5'-phosphate + L-Glutamine + H2O <=> AMP + Diphosphate + GMP + L-Glutamate (R01231, EC 6.3.5.2). Catalysed by GMP synthase (glutamine-hydrolysing): COB47_1122.
3. GMP <=> GDP. ATP + GMP <=> ADP + GDP (R00332, EC 2.7.4.8). Catalysed by guanylate kinase: COB47_1490.
4. GDP <=> GTP. Reaction R00330. No gene is listed for this step.

## Pantothenate biosynthesis, valine/L-aspartate => pantothenate (module M00119, partly present)
1. L-Valine <=> 3-Methyl-2-oxobutanoic acid. Reaction R01214 (COB47_0620), as in step 5 of module M00019.
2. 3-Methyl-2-oxobutanoic acid <=> 2-Dehydropantoate. 5,10-Methylenetetrahydrofolate + 3-Methyl-2-oxobutanoic acid + H2O <=> Tetrahydrofolate + 2-Dehydropantoate (R01226, EC 2.1.2.11). Catalysed by 3-methyl-2-oxobutanoate hydroxymethyltransferase: COB47_1781.
3. 2-Dehydropantoate <=> (R)-Pantoate. Reaction R02472. No gene is listed for this step.
4. New starting compound: L-Aspartate <=> beta-Alanine. L-Aspartate <=> beta-Alanine + CO2 (R00489, EC 4.1.1.11). Catalysed by aspartate 1-decarboxylase: COB47_1779.
5. (R)-Pantoate + beta-Alanine <=> Pantothenate. ATP + (R)-Pantoate + beta-Alanine <=> AMP + Diphosphate + Pantothenate (R02473, EC 6.3.2.1). Catalysed by pantoate--beta-alanine ligase: COB47_1780.

## Molybdenum cofactor biosynthesis, GTP => molybdenum cofactor (module M00880, partly present)
1. GTP <=> (8S)-3',8-Cyclo-7,8-dihydroguanosine 5'-triphosphate. GTP + S-Adenosyl-L-methionine + Reduced acceptor <=> (8S)-3',8-Cyclo-7,8-dihydroguanosine 5'-triphosphate + 5'-Deoxyadenosine + L-Methionine + Acceptor (R09394, EC 4.1.99.22). Catalysed by GTP 3',8-cyclase: COB47_0766.
2. (8S)-3',8-Cyclo-7,8-dihydroguanosine 5'-triphosphate <=> Precursor Z. (8S)-3',8-Cyclo-7,8-dihydroguanosine 5'-triphosphate + H2O <=> Precursor Z + Diphosphate (R11372, EC 4.6.1.17). Catalysed by cyclic pyranopterin monophosphate synthase: COB47_0767.
3. Precursor Z <=> Molybdopterin. Reaction R09395. No gene is listed for this step.
4. Molybdopterin <=> Adenylated molybdopterin. ATP + Molybdopterin <=> Diphosphate + Adenylated molybdopterin (R09726, EC 2.7.7.75). Catalysed by molybdopterin adenylyltransferase: COB47_0768.
5. Adenylated molybdopterin <=> Molybdoenzyme molybdenum cofactor. Adenylated molybdopterin + Molybdate <=> Molybdoenzyme molybdenum cofactor + AMP + H2O (R09735, EC 2.10.1.1). Catalysed by molybdopterin molybdotransferase: COB47_0764, COB47_0765.

## Phenylalanine biosynthesis, chorismate => phenylpyruvate => phenylalanine (module M00024, partly present)
1. Chorismate <=> Prephenate (R01715, EC 5.4.99.5). Catalysed by chorismate mutase: COB47_1233; chorismate mutase: COB47_1768.
2. Prephenate <=> Phenylpyruvate. Prephenate <=> Phenylpyruvate + H2O + CO2 (R01373, EC 4.2.1.51). Catalysed by prephenate dehydratase: COB47_0811.
3. Phenylpyruvate <=> L-Phenylalanine. L-Phenylalanine + 2-Oxoglutarate <=> Phenylpyruvate + L-Glutamate (R00694, EC 2.6.1.1, 2.6.1.9). Catalysed by aspartate aminotransferase: COB47_1405; histidinol-phosphate aminotransferase: COB47_0783, COB47_1077.

## Tyrosine biosynthesis, chorismate => HPP => tyrosine (module M00025, partly present)
1. Chorismate <=> Prephenate. Reaction R01715 (COB47_1233, COB47_1768), as in step 1 of module M00024.
2. Prephenate <=> 3-(4-Hydroxyphenyl)pyruvate. Prephenate + NAD+ <=> 3-(4-Hydroxyphenyl)pyruvate + CO2 + NADH + H+ (R01728, EC 1.3.1.12). Catalysed by prephenate dehydrogenase: COB47_0781.
3. 3-(4-Hydroxyphenyl)pyruvate <=> L-Tyrosine. L-Tyrosine + 2-Oxoglutarate <=> 3-(4-Hydroxyphenyl)pyruvate + L-Glutamate (R00734, EC 2.6.1.1, 2.6.1.9). Catalysed by aspartate aminotransferase: COB47_1405; histidinol-phosphate aminotransferase: COB47_0783, COB47_1077.

## C10-C20 isoprenoid biosynthesis, bacteria (module M00364, partly present)
1. Dimethylallyl diphosphate + Isopentenyl diphosphate <=> Geranyl diphosphate. Dimethylallyl diphosphate + Isopentenyl diphosphate <=> Diphosphate + Geranyl diphosphate (R01658, EC 2.5.1.1). Catalysed by geranylgeranyl diphosphate synthase, type II: COB47_1509.
2. Geranyl diphosphate + Isopentenyl diphosphate <=> trans,trans-Farnesyl diphosphate. Geranyl diphosphate + Isopentenyl diphosphate <=> Diphosphate + trans,trans-Farnesyl diphosphate (R02003, EC 2.5.1.10). Catalysed by geranylgeranyl diphosphate synthase, type II: COB47_1509.
3. trans,trans-Farnesyl diphosphate + Isopentenyl diphosphate <=> Geranylgeranyl diphosphate. trans,trans-Farnesyl diphosphate + Isopentenyl diphosphate <=> Diphosphate + Geranylgeranyl diphosphate (R02061, EC 2.5.1.29). Catalysed by geranylgeranyl diphosphate synthase, type II: COB47_1509.

## Adenine ribonucleotide biosynthesis, IMP => ADP,ATP (module M00049, partly present)
1. IMP <=> N6-(1,2-Dicarboxyethyl)-AMP. GTP + IMP + L-Aspartate <=> GDP + Orthophosphate + N6-(1,2-Dicarboxyethyl)-AMP (R01135, EC 6.3.4.4). Catalysed by adenylosuccinate synthase: COB47_0041.
2. N6-(1,2-Dicarboxyethyl)-AMP <=> AMP. N6-(1,2-Dicarboxyethyl)-AMP <=> Fumarate + AMP (R01083, EC 4.3.2.2). Catalysed by adenylosuccinate lyase: COB47_1404.
3. AMP <=> ADP. ATP + AMP <=> 2 ADP (R00127, EC 2.7.4.3). Catalysed by adenylate kinase: COB47_0859.
4. ADP <=> ATP. Reaction R00331. No gene is listed for this step.

## Pyrimidine ribonucleotide biosynthesis, UMP => UDP/UTP,CDP/CTP (module M00052, partly present)
1. UMP <=> UDP. ATP + UMP <=> ADP + UDP (R00158, EC 2.7.4.22). Catalysed by uridylate kinase: COB47_1627.
2. UDP <=> UTP. Reaction R00156. No gene is listed for this step.
3. UTP <=> CTP. ATP + UTP + Ammonia <=> ADP + Orthophosphate + CTP (R00571, EC 6.3.4.2). Catalysed by CTP synthase: COB47_0064. Alternatively: ATP + UTP + L-Glutamine + H2O <=> ADP + Orthophosphate + CTP + L-Glutamate (R00573, EC 6.3.4.2). Catalysed by CTP synthase: COB47_0064.
4. CTP <=> CDP. Reaction R00570. No gene is listed for this step.

## Isoleucine biosynthesis, pyruvate => 2-oxobutanoate (module M00535, partly present)
1. Pyruvate <=> (R)-2-Methylmalate. Reaction R07399. No gene is listed for this step.
2. (R)-2-Methylmalate <=> 2-Methylmaleate. (R)-2-Methylmalate <=> 2-Methylmaleate + H2O (R03896, EC 4.2.1.35). Catalysed by 3-isopropylmalate/(R)-2-methylmalate dehydratase large subunit: COB47_1878; 3-isopropylmalate/(R)-2-methylmalate dehydratase small subunit: COB47_1877.
3. 2-Methylmaleate <=> D-erythro-3-Methylmalate. 2-Methylmaleate + H2O <=> D-erythro-3-Methylmalate (R03898, EC 4.2.1.35). Catalysed by 3-isopropylmalate/(R)-2-methylmalate dehydratase large subunit: COB47_1878; 3-isopropylmalate/(R)-2-methylmalate dehydratase small subunit: COB47_1877.
4. D-erythro-3-Methylmalate <=> 2-Oxobutanoate. 2-Oxobutanoate + CO2 + NADH + H+ <=> D-erythro-3-Methylmalate + NAD+ (R00994, EC 1.1.1.85). Catalysed by 3-isopropylmalate dehydrogenase: COB47_1876.

## Fatty acid biosynthesis, initiation (module M00082, partly present)
1. Acetyl-CoA <=> Malonyl-CoA. Reaction R00742. No gene is listed for this step.
2. Malonyl-CoA <=> Malonyl-[acyl-carrier protein]. Malonyl-CoA + Acyl-carrier protein <=> CoA + Malonyl-[acyl-carrier protein] (R01626, EC 2.3.1.39). Catalysed by [acyl-carrier-protein] S-malonyltransferase: COB47_1377.
3. From the substrate of step 1: Acetyl-CoA <=> Acetyl-[acyl-carrier protein]. Reaction R01624. No gene is listed for this step.
4. Acetyl-[acyl-carrier protein] + Malonyl-[acyl-carrier protein] <=> Acetoacetyl-[acp]. Acetyl-[acyl-carrier protein] + Malonyl-[acyl-carrier protein] <=> Acetoacetyl-[acp] + CO2 + Acyl-carrier protein (R04355, EC 2.3.1.179). Catalysed by 3-oxoacyl-[acyl-carrier-protein] synthase II: COB47_1374.
  Alternative to steps 3-4: Acetyl-CoA + Malonyl-[acyl-carrier protein] <=> Acetoacetyl-[acp]. Acetyl-CoA + Malonyl-[acyl-carrier protein] <=> Acetoacetyl-[acp] + CoA + CO2 (R10707, EC 2.3.1.180). Catalysed by 3-oxoacyl-[acyl-carrier-protein] synthase III: COB47_1378.

## Pyrimidine deoxyribonucleotide biosynthesis, UDP => dTTP (module M00938, partly present)
1. UDP <=> dUDP. Reaction R02018. No gene is listed for this step.
2. dUDP <=> dUTP. Reaction R02331. No gene is listed for this step.
3. dUTP <=> dUMP. dUTP + H2O <=> dUMP + Diphosphate (R02100, EC 3.6.1.23). Catalysed by dUTP diphosphatase: COB47_1136.
4. dUMP <=> dTMP. 5,10-Methylenetetrahydrofolate + dUMP + NADPH + H+ <=> Tetrahydrofolate + dTMP + NADP+ (R06613, EC 2.1.1.148). Catalysed by thymidylate synthase (FAD): COB47_1814.
5. dTMP <=> dTDP. ATP + dTMP <=> ADP + dTDP (R02094, EC 2.7.4.9). Catalysed by dTMP kinase: COB47_0462.
6. dTDP <=> dTTP. Reaction R02093. No gene is listed for this step.

## Thiamine salvage pathway, HMP/HET => TMP (module M00899, partly present)
1. 5-(2-Hydroxyethyl)-4-methylthiazole <=> 4-Methyl-5-(2-phosphooxyethyl)thiazole. Reaction R04448. No gene is listed for this step.
2. New starting compound: 4-Amino-5-hydroxymethyl-2-methylpyrimidine <=> 4-Amino-2-methyl-5-(phosphooxymethyl)pyrimidine. ATP + 4-Amino-5-hydroxymethyl-2-methylpyrimidine <=> ADP + 4-Amino-2-methyl-5-(phosphooxymethyl)pyrimidine (R03471, EC 2.7.1.49). Catalysed by hydroxymethylpyrimidine/phosphomethylpyrimidine kinase: COB47_0341.
3. 4-Amino-2-methyl-5-(phosphooxymethyl)pyrimidine <=> 4-Amino-5-hydroxymethyl-2-methylpyrimidine diphosphate. Reaction R04509 (COB47_0341), as in step 7 of module M00127.
4. 4-Amino-5-hydroxymethyl-2-methylpyrimidine diphosphate + 4-Methyl-5-(2-phosphooxyethyl)thiazole <=> Thiamin monophosphate. 4-Amino-5-hydroxymethyl-2-methylpyrimidine diphosphate + 4-Methyl-5-(2-phosphooxyethyl)thiazole <=> Diphosphate + Thiamin monophosphate (R03223, EC 2.5.1.3). Catalysed by thiamine-phosphate pyrophosphorylase: COB47_0339.

## UDP-ManNAc3NAcA biosynthesis, UDP-GlcNAc => UDP-ManNAc3NAcA (module M01035, partly present)
1. UDP-N-acetyl-alpha-D-glucosamine <=> UDP-N-acetyl-2-amino-2-deoxy-D-glucuronate. UDP-N-acetyl-alpha-D-glucosamine + 2 NAD+ + H2O <=> UDP-N-acetyl-2-amino-2-deoxy-D-glucuronate + 2 NADH + 2 H+ (R00421, EC 1.1.1.136). Catalysed by UDP-N-acetyl-D-glucosamine dehydrogenase: COB47_1318, COB47_1630.
2. UDP-N-acetyl-2-amino-2-deoxy-D-glucuronate <=> UDP-2-acetamido-2-deoxy-alpha-D-ribo-hex-3-uluronate. UDP-N-acetyl-2-amino-2-deoxy-D-glucuronate + NAD+ <=> UDP-2-acetamido-2-deoxy-alpha-D-ribo-hex-3-uluronate + NADH + H+ (R10140, EC 1.1.1.335). Catalysed by UDP-N-acetyl-2-amino-2-deoxyglucuronate dehydrogenase: COB47_1317, COB47_2107.
3. UDP-2-acetamido-2-deoxy-alpha-D-ribo-hex-3-uluronate <=> UDP-2-acetamido-3-amino-2,3-dideoxy-alpha-D-glucuronate. Reaction R10141. No gene is listed for this step.
4. UDP-2-acetamido-3-amino-2,3-dideoxy-alpha-D-glucuronate <=> UDP-2,3-diacetamido-2,3-dideoxy-alpha-D-glucuronate. Acetyl-CoA + UDP-2-acetamido-3-amino-2,3-dideoxy-alpha-D-glucuronate <=> CoA + UDP-2,3-diacetamido-2,3-dideoxy-alpha-D-glucuronate (R10100, EC 2.3.1.201). Catalysed by UDP-2-acetamido-3-amino-2,3-dideoxy-glucuronate N-acetyltransferase: COB47_1316.
5. UDP-2,3-diacetamido-2,3-dideoxy-alpha-D-glucuronate <=> UDP-2,3-diacetamido-2,3-dideoxy-alpha-D-mannuronate. Reaction R09600. No gene is listed for this step.

## Serine biosynthesis, glycerate-3P => serine (module M00020, partly present)
1. 3-Phospho-D-glycerate <=> 3-Phosphonooxypyruvate. 3-Phospho-D-glycerate + NAD+ <=> 3-Phosphonooxypyruvate + NADH + H+ (R01513, EC 1.1.1.95). Catalysed by D-3-phosphoglycerate dehydrogenase / 2-oxoglutarate reductase: COB47_1906.
2. 3-Phosphonooxypyruvate <=> O-Phospho-L-serine. Reaction R04173. No gene is listed for this step.
3. O-Phospho-L-serine <=> L-Serine. O-Phospho-L-serine + H2O <=> L-Serine + Orthophosphate (R00582, EC 3.1.3.3). Catalysed by phosphoserine phosphatase: COB47_1235.

## Methionine degradation (module M00035, partly present)
1. L-Methionine <=> S-Adenosyl-L-methionine. Orthophosphate + Diphosphate + S-Adenosyl-L-methionine <=> ATP + L-Methionine + H2O (R00177, EC 2.5.1.6). Catalysed by S-adenosylmethionine synthetase: COB47_0634.
2. S-Adenosyl-L-methionine <=> S-Adenosyl-L-homocysteine. Reaction R04858. No gene is listed for this step.
3. S-Adenosyl-L-homocysteine <=> L-Homocysteine. S-Adenosyl-L-homocysteine + H2O <=> Adenosine + L-Homocysteine (R00192, EC 3.13.2.1). Catalysed by adenosylhomocysteinase: COB47_0816.
4. L-Serine + L-Homocysteine <=> L-Cystathionine. Reaction R01290. No gene is listed for this step.

## CMP-Neu5Ac biosynthesis, bacteria, UDP-GlcNAc => CMP-Neu5Ac (module M00922, partly present)
1. UDP-N-acetyl-alpha-D-glucosamine <=> N-Acetyl-D-mannosamine. UDP-N-acetyl-alpha-D-glucosamine + H2O <=> N-Acetyl-D-mannosamine + UDP (R00414, EC 3.2.1.183). Catalysed by UDP-N-acetylglucosamine 2-epimerase (hydrolysing): COB47_0922.
2. N-Acetyl-D-mannosamine <=> N-Acetylneuraminate. N-Acetylneuraminate + Orthophosphate <=> N-Acetyl-D-mannosamine + Phosphoenolpyruvate + H2O (R01804, EC 2.5.1.56). Catalysed by N-acetylneuraminate synthase: COB47_0921.
3. N-Acetylneuraminate <=> CMP-N-acetylneuraminate. Reaction R01117. No gene is listed for this step.

## Further reactions
  Acetoacetyl-[acp] <=> (3R)-3-Hydroxybutanoyl-[acyl-carrier protein]. (3R)-3-Hydroxybutanoyl-[acyl-carrier protein] + NADP+ <=> Acetoacetyl-[acp] + NADPH + H+ (R04533, EC 1.1.1.100). Catalysed by 3-oxoacyl-[acyl-carrier protein] reductase: COB47_0322, COB47_1376.
  (3R)-3-Hydroxybutanoyl-[acyl-carrier protein] <=> But-2-enoyl-[acyl-carrier protein]. (3R)-3-Hydroxybutanoyl-[acyl-carrier protein] <=> But-2-enoyl-[acyl-carrier protein] + H2O (R04428, EC 4.2.1.59). Catalysed by 3-hydroxyacyl-[acyl-carrier-protein] dehydratase: COB47_1817.
  Butyryl-[acp] + Malonyl-[acyl-carrier protein] <=> 3-Oxohexanoyl-[acp]. Butyryl-[acp] + Malonyl-[acyl-carrier protein] <=> 3-Oxohexanoyl-[acp] + CO2 + Acyl-carrier protein (R04952, EC 2.3.1.179). Catalysed by 3-oxoacyl-[acyl-carrier-protein] synthase II: COB47_1374.
  3-Oxohexanoyl-[acp] <=> (3R)-3-Hydroxyhexanoyl-[acyl-carrier protein]. (3R)-3-Hydroxyhexanoyl-[acyl-carrier protein] + NADP+ <=> 3-Oxohexanoyl-[acp] + NADPH + H+ (R04953, EC 1.1.1.100). Catalysed by 3-oxoacyl-[acyl-carrier protein] reductase: COB47_0322, COB47_1376.
  (3R)-3-Hydroxyhexanoyl-[acyl-carrier protein] <=> trans-Hex-2-enoyl-[acp]. (3R)-3-Hydroxyhexanoyl-[acyl-carrier protein] <=> trans-Hex-2-enoyl-[acp] + H2O (R04954, EC 4.2.1.59). Catalysed by 3-hydroxyacyl-[acyl-carrier-protein] dehydratase: COB47_1817.
  Hexanoyl-[acp] + Malonyl-[acyl-carrier protein] <=> 3-Oxooctanoyl-[acp]. Hexanoyl-[acp] + Malonyl-[acyl-carrier protein] <=> 3-Oxooctanoyl-[acp] + CO2 + Acyl-carrier protein (R04957, EC 2.3.1.179). Catalysed by 3-oxoacyl-[acyl-carrier-protein] synthase II: COB47_1374.
  3-Oxooctanoyl-[acp] <=> (3R)-3-Hydroxyoctanoyl-[acyl-carrier protein]. (3R)-3-Hydroxyoctanoyl-[acyl-carrier protein] + NADP+ <=> 3-Oxooctanoyl-[acp] + NADPH + H+ (R04536, EC 1.1.1.100). Catalysed by 3-oxoacyl-[acyl-carrier protein] reductase: COB47_0322, COB47_1376.
  (3R)-3-Hydroxyoctanoyl-[acyl-carrier protein] <=> trans-Oct-2-enoyl-[acp]. (3R)-3-Hydroxyoctanoyl-[acyl-carrier protein] <=> trans-Oct-2-enoyl-[acp] + H2O (R04537, EC 4.2.1.59). Catalysed by 3-hydroxyacyl-[acyl-carrier-protein] dehydratase: COB47_1817.
  Octanoyl-[acp] + Malonyl-[acyl-carrier protein] <=> 3-Oxodecanoyl-[acp]. Octanoyl-[acp] + Malonyl-[acyl-carrier protein] <=> 3-Oxodecanoyl-[acp] + CO2 + Acyl-carrier protein (R04960, EC 2.3.1.179). Catalysed by 3-oxoacyl-[acyl-carrier-protein] synthase II: COB47_1374.
  3-Oxodecanoyl-[acp] <=> (3R)-3-Hydroxydecanoyl-[acyl-carrier protein]. (3R)-3-Hydroxydecanoyl-[acyl-carrier protein] + NADP+ <=> 3-Oxodecanoyl-[acp] + NADPH (R04534, EC 1.1.1.100). Catalysed by 3-oxoacyl-[acyl-carrier protein] reductase: COB47_0322, COB47_1376.
  (3R)-3-Hydroxydecanoyl-[acyl-carrier protein] <=> trans-Dec-2-enoyl-[acp]. (3R)-3-Hydroxydecanoyl-[acyl-carrier protein] <=> trans-Dec-2-enoyl-[acp] + H2O (R04535, EC 4.2.1.59). Catalysed by 3-hydroxyacyl-[acyl-carrier-protein] dehydratase: COB47_1817.
  Decanoyl-[acp] + Malonyl-[acyl-carrier protein] <=> 3-Oxododecanoyl-[acp]. Decanoyl-[acp] + Malonyl-[acyl-carrier protein] <=> 3-Oxododecanoyl-[acp] + CO2 + Acyl-carrier protein (R04963, EC 2.3.1.179). Catalysed by 3-oxoacyl-[acyl-carrier-protein] synthase II: COB47_1374.
  3-Oxododecanoyl-[acp] <=> (3R)-3-Hydroxydodecanoyl-[acyl-carrier protein]. (3R)-3-Hydroxydodecanoyl-[acyl-carrier protein] + NADP+ <=> 3-Oxododecanoyl-[acp] + NADPH + H+ (R04964, EC 1.1.1.100). Catalysed by 3-oxoacyl-[acyl-carrier protein] reductase: COB47_0322, COB47_1376.
  (3R)-3-Hydroxydodecanoyl-[acyl-carrier protein] <=> trans-Dodec-2-enoyl-[acp]. (3R)-3-Hydroxydodecanoyl-[acyl-carrier protein] <=> trans-Dodec-2-enoyl-[acp] + H2O (R04965, EC 4.2.1.59). Catalysed by 3-hydroxyacyl-[acyl-carrier-protein] dehydratase: COB47_1817.
  Dodecanoyl-[acyl-carrier protein] + Malonyl-[acyl-carrier protein] <=> 3-Oxotetradecanoyl-[acp]. Dodecanoyl-[acyl-carrier protein] + Malonyl-[acyl-carrier protein] <=> 3-Oxotetradecanoyl-[acp] + CO2 + Acyl-carrier protein (R04726, EC 2.3.1.179). Catalysed by 3-oxoacyl-[acyl-carrier-protein] synthase II: COB47_1374.
  3-Oxotetradecanoyl-[acp] <=> (3R)-3-Hydroxytetradecanoyl-[acyl-carrier protein]. (3R)-3-Hydroxytetradecanoyl-[acyl-carrier protein] + NADP+ <=> 3-Oxotetradecanoyl-[acp] + NADPH + H+ (R04566, EC 1.1.1.100). Catalysed by 3-oxoacyl-[acyl-carrier protein] reductase: COB47_0322, COB47_1376.
  (3R)-3-Hydroxytetradecanoyl-[acyl-carrier protein] <=> trans-Tetradec-2-enoyl-[acp]. (3R)-3-Hydroxytetradecanoyl-[acyl-carrier protein] <=> trans-Tetradec-2-enoyl-[acp] + H2O (R04568, EC 4.2.1.59). Catalysed by 3-hydroxyacyl-[acyl-carrier-protein] dehydratase: COB47_1817.
  Tetradecanoyl-[acp] + Malonyl-[acyl-carrier protein] <=> 3-Oxohexadecanoyl-[acp]. Tetradecanoyl-[acp] + Malonyl-[acyl-carrier protein] <=> 3-Oxohexadecanoyl-[acp] + CO2 + Acyl-carrier protein (R04968, EC 2.3.1.179). Catalysed by 3-oxoacyl-[acyl-carrier-protein] synthase II: COB47_1374.
  3-Oxohexadecanoyl-[acp] <=> (3R)-3-Hydroxypalmitoyl-[acyl-carrier protein]. (3R)-3-Hydroxypalmitoyl-[acyl-carrier protein] + NADP+ <=> 3-Oxohexadecanoyl-[acp] + NADPH + H+ (R04543, EC 1.1.1.100). Catalysed by 3-oxoacyl-[acyl-carrier protein] reductase: COB47_0322, COB47_1376.
  (3R)-3-Hydroxypalmitoyl-[acyl-carrier protein] <=> trans-Hexadec-2-enoyl-[acp]. (3R)-3-Hydroxypalmitoyl-[acyl-carrier protein] <=> trans-Hexadec-2-enoyl-[acp] + H2O (R04544, EC 4.2.1.59). Catalysed by 3-hydroxyacyl-[acyl-carrier-protein] dehydratase: COB47_1817.
  Fumarate <=> (S)-Malate. (S)-Malate <=> Fumarate + H2O (R01082, EC 4.2.1.2). Catalysed by fumarate hydratase subunit alpha: COB47_2312; fumarate hydratase subunit beta: COB47_0460.
  Pyruvate <=> Phosphoenolpyruvate. ATP + Pyruvate + Orthophosphate <=> AMP + Phosphoenolpyruvate + Diphosphate (R00206, EC 2.7.9.1). Catalysed by pyruvate, orthophosphate dikinase: COB47_1145.
  Succinyl-CoA <=> 2-Oxoglutarate. 2 Reduced ferredoxin + Succinyl-CoA + CO2 + 2 H+ <=> 2 Oxidized ferredoxin + 2-Oxoglutarate + CoA (R01197, EC 1.2.7.11, 1.2.7.3). Catalysed by 2-oxoglutarate/2-oxoacid ferredoxin oxidoreductase subunit alpha: COB47_1429; 2-oxoglutarate/2-oxoacid ferredoxin oxidoreductase subunit beta: COB47_1428; 2-oxoglutarate ferredoxin oxidoreductase subunit delta: COB47_1430; 2-oxoglutarate ferredoxin oxidoreductase subunit gamma: COB47_1427.
  2-Oxoglutarate <=> L-Glutamate. L-Glutamate + NADP+ + H2O <=> 2-Oxoglutarate + Ammonia + NADPH + H+ (R00248, EC 1.4.1.13). Catalysed by glutamate synthase (NADPH) small chain: COB47_0600.
  D-Erythrose 4-phosphate + Glycerone phosphate <=> Sedoheptulose 1,7-bisphosphate. Sedoheptulose 1,7-bisphosphate <=> Glycerone phosphate + D-Erythrose 4-phosphate (R01829, EC 4.1.2.13). Catalysed by fructose-bisphosphate aldolase, class II: COB47_0576, COB47_2154.
  5'-Methylthioadenosine <=> S-Methyl-5-thio-D-ribose 1-phosphate. 5'-Methylthioadenosine + Orthophosphate <=> Adenine + S-Methyl-5-thio-D-ribose 1-phosphate (R01402, EC 2.4.2.28). Catalysed by 5'-methylthioadenosine phosphorylase: COB47_1190, COB47_1595; purine-nucleoside/S-methyl-5'-thioadenosine phosphorylase / adenosine deaminase: COB47_1066.
  S-Methyl-5-thio-D-ribose 1-phosphate <=> S-Methyl-5-thio-D-ribulose 1-phosphate (R04420, EC 5.3.1.23). Catalysed by methylthioribose-1-phosphate isomerase: COB47_1191.
  Dolichyl phosphate D-mannose + [Protein]-L-serine <=> (Man)1 (Ser/Thr)1. Dolichyl phosphate D-mannose + [Protein]-L-serine <=> Dolichyl phosphate + G13027 (R07620, EC 2.4.1.109). Catalysed by dolichyl-phosphate-mannose-protein mannosyltransferase: COB47_1668.
  Hydroxypyruvate <=> D-Glycerate. D-Glycerate + NAD+ <=> Hydroxypyruvate + NADH + H+ (R01388, EC 1.1.1.26). Catalysed by glyoxylate reductase: COB47_2152.
  D-Glycerate <=> 2-Phospho-D-glycerate. D-Glycerate + ATP <=> 2-Phospho-D-glycerate + ADP (R08572, EC 2.7.1.165). Catalysed by glycerate 2-kinase: COB47_1842.
  alpha-D-Glucose 6-phosphate <=> beta-D-Glucose 6-phosphate (R02739, EC 5.3.1.9). Catalysed by glucose/mannose-6-phosphate isomerase: COB47_0574.
  L-Glutamate <=> L-Glutamyl-tRNA(Glu). tRNA(Glu) + L-Glutamate + ATP <=> L-Glutamyl-tRNA(Glu) + Diphosphate + AMP (R05578, EC 6.1.1.17, 6.1.1.24). Catalysed by glutamyl-tRNA synthetase: COB47_1550; nondiscriminating glutamyl-tRNA synthetase: COB47_2028.
  Uroporphyrinogen III <=> Coproporphyrinogen III. Uroporphyrinogen III <=> Coproporphyrinogen III + 4 CO2 (R03197, EC 4.1.1.37). Catalysed by uroporphyrinogen decarboxylase: COB47_0785.
  Glycine <=> Ammonia. Glycine + Tetrahydrofolate + NAD+ <=> 5,10-Methylenetetrahydrofolate + Ammonia + CO2 + NADH + H+ (R01221, EC 1.4.1.27). Catalysed by dihydrolipoyl dehydrogenase: COB47_0652.
  Uridine <=> alpha-D-Ribose 1-phosphate. Uridine + Orthophosphate <=> Uracil + alpha-D-Ribose 1-phosphate (R01876, EC 2.4.2.2). Catalysed by pyrimidine-nucleoside phosphorylase: COB47_1588.
  Guanosine <=> alpha-D-Ribose 1-phosphate. Guanosine + Orthophosphate <=> Guanine + alpha-D-Ribose 1-phosphate (R02147, EC 2.4.2.1). Catalysed by purine-nucleoside phosphorylase: COB47_1585; purine-nucleoside/S-methyl-5'-thioadenosine phosphorylase / adenosine deaminase: COB47_1066.
  D-Ribulose 1-phosphate <=> Glycerone phosphate. D-Ribulose 1-phosphate <=> Glycerone phosphate + Glycolaldehyde (R12696, EC 4.1.2.17). Catalysed by L-fuculose-phosphate aldolase: COB47_0643, COB47_2195.
  beta-D-Glucuronoside <=> D-Glucuronate. H2O + beta-D-Glucuronoside <=> D-Glucuronate + Alcohol (R01478, EC 3.2.1.31). Catalysed by beta-glucuronidase: COB47_0195, COB47_1866.
  Xylitol <=> D-Xylulose. Xylitol + NAD+ <=> D-Xylulose + NADH + H+ (R01896, EC 1.1.1.14). Catalysed by L-iditol 2-dehydrogenase: COB47_0482, COB47_1845, COB47_1984.
  D-Xylulose <=> D-Xylulose 5-phosphate. ATP + D-Xylulose <=> ADP + D-Xylulose 5-phosphate (R01639, EC 2.7.1.17). Catalysed by xylulokinase: COB47_0521, COB47_2155.
  (GlcA)2 (GlcNAc)1 (S)1 <=> (GlcA)1 (GlcNAc)1 (S)1. G13040 + H2O <=> G09660 + D-Glucuronate (R07818, EC 3.2.1.31). Catalysed by beta-glucuronidase: COB47_0195, COB47_1866.
  Phenylacetic acid <=> Phenylacetyl-CoA. ATP + Phenylacetic acid + CoA <=> AMP + Diphosphate + Phenylacetyl-CoA (R02539, EC 6.2.1.30). Catalysed by phenylacetate-CoA ligase: COB47_1047, COB47_1050, COB47_1503.
  L-Formylkynurenine <=> L-Kynurenine. L-Formylkynurenine + H2O <=> Formate + L-Kynurenine (R01959, EC 3.5.1.9). Catalysed by arylformamidase: COB47_0527.
  L-Leucine <=> 4-Methyl-2-oxopentanoate. L-Leucine + 2-Oxoglutarate <=> 4-Methyl-2-oxopentanoate + L-Glutamate (R01090, EC 2.6.1.42). Catalysed by branched-chain amino acid aminotransferase: COB47_0620.
  4-Methyl-2-oxopentanoate + Thiamin diphosphate <=> 3-Methyl-1-hydroxybutyl-ThPP + CO2 (R07601, EC 1.2.4.4). Catalysed by 2-oxoisovalerate dehydrogenase E1 component: COB47_0653.
  3-Methyl-1-hydroxybutyl-ThPP + Enzyme N6-(lipoyl)lysine <=> [Dihydrolipoyllysine-residue (2-methylpropanoyl)transferase] S-(3-methylbutanoyl)dihydrolipoyllysine + Thiamin diphosphate (R07602, EC 1.2.4.4). Catalysed by 2-oxoisovalerate dehydrogenase E1 component: COB47_0653.
  Oxaloacetate <=> L-Aspartate. L-Aspartate + 2-Oxoglutarate <=> Oxaloacetate + L-Glutamate (R00355, EC 2.6.1.1). Catalysed by aspartate aminotransferase: COB47_1405.
  CO2 <=> Formylmethanofuran. Formylmethanofuran + 2 Oxidized ferredoxin + H2O <=> Methanofuran + 2 Reduced ferredoxin + CO2 + 2 H+ (R03015, EC 1.2.7.12). Catalysed by formylmethanofuran dehydrogenase subunit E: COB47_0266.
  Anthraniloyl-CoA <=> 2-Methylquinolin-4-ol. Anthraniloyl-CoA + 2 Malonyl-CoA <=> 2-Methylquinolin-4-ol + 3 CO2 + 3 CoA (R12049, EC 2.3.1.-). Catalysed by acyl carrier protein: COB47_1375.
  Indoleglycerol phosphate <=> Indole. Indoleglycerol phosphate <=> Indole + D-Glyceraldehyde 3-phosphate (R02340, EC 4.2.1.20). Catalysed by tryptophan synthase alpha chain: COB47_0895; tryptophan synthase beta chain: COB47_0894.
  CO2 <=> CO. CO + H2O + 2 Oxidized ferredoxin <=> CO2 + 2 Reduced ferredoxin + 2 H+ (R07157, EC 1.2.7.4). Catalysed by anaerobic carbon-monoxide dehydrogenase iron sulfur subunit: COB47_0757, COB47_2129.
  5,10-Methylenetetrahydrofolate <=> 5-Methyltetrahydrofolate. 5-Methyltetrahydrofolate + NAD+ <=> 5,10-Methylenetetrahydrofolate + NADH + H+ (R07168, EC 1.5.1.54). Catalysed by methionine synthase / methylenetetrahydrofolate reductase (NADH): COB47_0290.
  5-Methyltetrahydrofolate <=> Tetrahydrofolate. 5-Methyltetrahydrofolate + Co(I) corrinoid protein + H+ <=> Methyl-Co(III) corrinoid protein + Tetrahydrofolate (R02289, EC 2.1.1.258). Catalysed by 5-methyltetrahydrofolate corrinoid/iron sulfur protein methyltransferase: COB47_0680.
  Tetrahydrofolate + Acetyl-CoA <=> CO + 5-Methyltetrahydrofolate. Tetrahydrofolate + Acetyl-CoA <=> 5-Methyltetrahydrofolate + CoA + CO (R10243, EC 2.1.1.258). Catalysed by 5-methyltetrahydrofolate corrinoid/iron sulfur protein methyltransferase: COB47_0680.
  Fumarate <=> Succinate. Fumarate + Coenzyme M + Coenzyme B <=> Succinate + Coenzyme M 7-mercaptoheptanoylthreonine-phosphate heterodisulfide (R10660, EC 1.3.4.1). Catalysed by fumarate reductase (CoM/CoB) subunit A: COB47_1860.
  Adenosine <=> Inosine. Adenosine + H2O <=> Inosine + Ammonia (R01560, EC 3.5.4.4). Catalysed by purine-nucleoside/S-methyl-5'-thioadenosine phosphorylase / adenosine deaminase: COB47_1066.
  Inosine <=> Hypoxanthine. Inosine + Orthophosphate <=> Hypoxanthine + alpha-D-Ribose 1-phosphate (R01863, EC 2.4.2.1). Catalysed by purine-nucleoside phosphorylase: COB47_1585; purine-nucleoside/S-methyl-5'-thioadenosine phosphorylase / adenosine deaminase: COB47_1066.
  Thiamin monophosphate <=> Thiamine. Thiamin monophosphate + H2O <=> Thiamine + Orthophosphate (R02135, EC 3.1.3.1, 3.1.3.100). Catalysed by alkaline phosphatase: COB47_2320; ribosome biogenesis GTPase / thiamine phosphate phosphatase: COB47_1479.
  Thiamine <=> Thiamin diphosphate. ATP + Thiamine <=> AMP + Thiamin diphosphate (R00619, EC 2.7.6.2). Catalysed by thiamine pyrophosphokinase: COB47_1618.
